A KEGG organism pathway
Organism: Paraburkholderia phenoliruptrix (Prokaryotes > Bacteria > Betaproteobacteria > Paraburkholderia)
Projected from a reference pathway through KEGG orthologs, so not all of it need apply to this organism.

[Reaction sequence 1]
1. CO2 + D-Ribulose 1,5-bisphosphate => 3-Phospho-D-glycerate. D-Ribulose 1,5-bisphosphate + CO2 + H2O <=> 2 3-Phospho-D-glycerate (R00024, EC 4.1.1.39). Catalysed by ribulose-bisphosphate carboxylase large chain: BUPH_00547; ribulose-bisphosphate carboxylase small chain: BUPH_00546.
2. 3-Phospho-D-glycerate <=> 3-Phospho-D-glyceroyl phosphate. ATP + 3-Phospho-D-glycerate <=> ADP + 3-Phospho-D-glyceroyl phosphate (R01512, EC 2.7.2.3). Catalysed by phosphoglycerate kinase: BUPH_03453.
3. 3-Phospho-D-glyceroyl phosphate <=> D-Glyceraldehyde 3-phosphate. D-Glyceraldehyde 3-phosphate + Orthophosphate + NAD+ <=> 3-Phospho-D-glyceroyl phosphate + NADH + H+ (R01061, EC 1.2.1.12). Catalysed by glyceraldehyde 3-phosphate dehydrogenase (phosphorylating): BUPH_03562.
4. D-Glyceraldehyde 3-phosphate <=> Glycerone phosphate (R01015, EC 5.3.1.1). Catalysed by triosephosphate isomerase (TIM): BUPH_05161.
5. D-Glyceraldehyde 3-phosphate + Glycerone phosphate <=> D-Fructose 1,6-bisphosphate. D-Fructose 1,6-bisphosphate <=> Glycerone phosphate + D-Glyceraldehyde 3-phosphate (R01068, EC 4.1.2.13). Catalysed by fructose-bisphosphate aldolase, class I: BUPH_00206; fructose-bisphosphate aldolase, class II: BUPH_00541, BUPH_03450.
6. D-Fructose 1,6-bisphosphate => D-Fructose 6-phosphate. D-Fructose 1,6-bisphosphate + H2O <=> D-Fructose 6-phosphate + Orthophosphate (R00762, EC 3.1.3.11). Catalysed by fructose-1,6-bisphosphatase I / sedoheptulose-1,7-bisphosphatase: BUPH_00544; fructose-1,6-bisphosphatase I: BUPH_03272.
7. D-Fructose 6-phosphate + D-Glyceraldehyde 3-phosphate <=> D-Erythrose 4-phosphate + D-Xylulose 5-phosphate (R01067, EC 2.2.1.1). Catalysed by transketolase: BUPH_00224, BUPH_00542, BUPH_03563, BUPH_05968, BUPH_05969, BUPH_06561, BUPH_08115.
8. D-Erythrose 4-phosphate + Glycerone phosphate => Sedoheptulose 1,7-bisphosphate. Sedoheptulose 1,7-bisphosphate <=> Glycerone phosphate + D-Erythrose 4-phosphate (R01829, EC 4.1.2.13). Catalysed by fructose-bisphosphate aldolase, class I: BUPH_00206; fructose-bisphosphate aldolase, class II: BUPH_00541, BUPH_03450.
9. From the product of step 7: D-Erythrose 4-phosphate + D-Fructose 6-phosphate <=> Sedoheptulose 7-phosphate + D-Glyceraldehyde 3-phosphate. Sedoheptulose 7-phosphate + D-Glyceraldehyde 3-phosphate <=> D-Erythrose 4-phosphate + D-Fructose 6-phosphate (R08575, EC 2.2.1.2). Catalysed by transaldolase: BUPH_05250.
10. From the product of step 8: Sedoheptulose 1,7-bisphosphate => Sedoheptulose 7-phosphate. Sedoheptulose 1,7-bisphosphate + H2O <=> Sedoheptulose 7-phosphate + Orthophosphate (R01845, EC 3.1.3.11, 3.1.3.37). Catalysed by fructose-1,6-bisphosphatase I / sedoheptulose-1,7-bisphosphatase: BUPH_00544.
11. Sedoheptulose 7-phosphate + D-Glyceraldehyde 3-phosphate <=> D-Ribose 5-phosphate + D-Xylulose 5-phosphate (R01641, EC 2.2.1.1). Catalysed by transketolase: BUPH_00224, BUPH_00542, BUPH_03563, BUPH_05968, BUPH_05969, BUPH_06561, BUPH_08115.
12. D-Ribose 5-phosphate <=> D-Ribulose 5-phosphate (R01056, EC 5.3.1.6). Catalysed by ribose 5-phosphate isomerase A: BUPH_02403.
13. From the product of step 11: D-Xylulose 5-phosphate <=> D-Ribulose 5-phosphate. D-Ribulose 5-phosphate <=> D-Xylulose 5-phosphate (R01529, EC 5.1.3.1). Catalysed by ribulose-phosphate 3-epimerase: BUPH_06228.
14. D-Ribulose 5-phosphate => D-Ribulose 1,5-bisphosphate. ATP + D-Ribulose 5-phosphate <=> ADP + D-Ribulose 1,5-bisphosphate (R01523, EC 2.7.1.19). Catalysed by phosphoribulokinase: BUPH_00543.

[Reaction sequence 2]
1. beta-D-Glucose 6-phosphate => D-Glucono-1,5-lactone 6-phosphate. beta-D-Glucose 6-phosphate + NADP+ <=> D-Glucono-1,5-lactone 6-phosphate + NADPH + H+ (R02736, EC 1.1.1.363, 1.1.1.49). Catalysed by glucose-6-phosphate 1-dehydrogenase: BUPH_01272, BUPH_05400, BUPH_06128. Alternatively: beta-D-Glucose 6-phosphate + NAD+ <=> D-Glucono-1,5-lactone 6-phosphate + NADH + H+ (R10907, EC 1.1.1.363). Catalysed by glucose-6-phosphate 1-dehydrogenase: BUPH_01272, BUPH_05400, BUPH_06128.
2. D-Glucono-1,5-lactone 6-phosphate => 6-Phospho-D-gluconate. D-Glucono-1,5-lactone 6-phosphate + H2O <=> 6-Phospho-D-gluconate (R02035, EC 3.1.1.31). Catalysed by 6-phosphogluconolactonase: BUPH_05401; 6-phosphogluconolactonase: BUPH_04493, BUPH_05235.
3. 6-Phospho-D-gluconate => D-Ribulose 5-phosphate. 6-Phospho-D-gluconate + NADP+ <=> D-Ribulose 5-phosphate + CO2 + NADPH + H+ (R01528, EC 1.1.1.44). Catalysed by 6-phosphogluconate dehydrogenase: BUPH_00202, BUPH_05858. Alternatively: 6-Phospho-D-gluconate + NAD+ <=> D-Ribulose 5-phosphate + CO2 + NADH + H+ (R10221, EC 1.1.1.343). Catalysed by 6-phosphogluconate dehydrogenase: BUPH_00202, BUPH_05858.
4. D-Ribulose 5-phosphate <=> D-Xylulose 5-phosphate. Reaction R01529 (BUPH_06228), as in step 13 of reaction sequence 1.
5. From the product of step 3: D-Ribulose 5-phosphate <=> D-Ribose 5-phosphate. Reaction R01056 (BUPH_02403), as in step 12 of reaction sequence 1.
6. D-Ribose 5-phosphate + D-Xylulose 5-phosphate <=> Sedoheptulose 7-phosphate + D-Glyceraldehyde 3-phosphate. Reaction R01641 (BUPH_00224, BUPH_00542, BUPH_03563, BUPH_05968, BUPH_05969, BUPH_06561, BUPH_08115), as in step 11 of reaction sequence 1.
7. Sedoheptulose 7-phosphate + D-Glyceraldehyde 3-phosphate <=> D-Erythrose 4-phosphate + D-Fructose 6-phosphate. Reaction R08575 (BUPH_05250), as in step 9 of reaction sequence 1.
8. D-Erythrose 4-phosphate + D-Xylulose 5-phosphate <=> D-Fructose 6-phosphate + D-Glyceraldehyde 3-phosphate. Reaction R01067 (BUPH_00224, BUPH_00542, BUPH_03563, BUPH_05968, BUPH_05969, BUPH_06561, BUPH_08115), as in step 7 of reaction sequence 1.
9. D-Fructose 6-phosphate <=> alpha-D-Glucose 6-phosphate. alpha-D-Glucose 6-phosphate <=> D-Fructose 6-phosphate (R13199, EC 5.3.1.9). Catalysed by glucose-6-phosphate isomerase: BUPH_02213.
10. alpha-D-Glucose 6-phosphate <=> beta-D-Glucose 6-phosphate (R02739, EC 5.3.1.9). Catalysed by glucose-6-phosphate isomerase: BUPH_02213.

[Reaction sequence 3]
1. Acetyl-CoA + Oxaloacetate <=> Citrate. Citrate + CoA <=> Acetyl-CoA + H2O + Oxaloacetate (R00351, EC 2.3.3.1). Catalysed by citrate synthase: BUPH_01460, BUPH_03364.
2. Citrate => Isocitrate. Citrate <=> cis-Aconitate + H2O (R01325, EC 4.2.1.3). Catalysed by aconitate hydratase: BUPH_01447, BUPH_04494. Then: Isocitrate <=> cis-Aconitate + H2O (R01900, EC 4.2.1.3). Catalysed by aconitate hydratase: BUPH_01447, BUPH_04494. Alternatively: Citrate <=> Isocitrate (R01324, EC 4.2.1.3). Catalysed by aconitate hydratase: BUPH_01447, BUPH_04494.
3. Isocitrate => 2-Oxoglutarate. Isocitrate + NADP+ <=> Oxalosuccinate + NADPH + H+ (R01899, EC 1.1.1.42). Catalysed by isocitrate dehydrogenase: BUPH_01121, BUPH_03350. Then: Oxalosuccinate <=> 2-Oxoglutarate + CO2 (R00268, EC 1.1.1.42). Catalysed by isocitrate dehydrogenase: BUPH_01121, BUPH_03350. Alternatively: Isocitrate + NADP+ <=> 2-Oxoglutarate + CO2 + NADPH + H+ (R00267, EC 1.1.1.42). Catalysed by isocitrate dehydrogenase: BUPH_01121, BUPH_03350.
4. 2-Oxoglutarate + Enzyme N6-(lipoyl)lysine => [Dihydrolipoyllysine-residue succinyltransferase] S-succinyldihydrolipoyllysine. 2-Oxoglutarate + Thiamin diphosphate <=> 3-Carboxy-1-hydroxypropyl-ThPP + CO2 (R00621, EC 1.2.4.2). Catalysed by 2-oxoglutarate dehydrogenase E1 component: BUPH_00932, BUPH_01906. Then: 3-Carboxy-1-hydroxypropyl-ThPP + Enzyme N6-(lipoyl)lysine <=> [Dihydrolipoyllysine-residue succinyltransferase] S-succinyldihydrolipoyllysine + Thiamin diphosphate (R03316, EC 1.2.4.2). Catalysed by 2-oxoglutarate dehydrogenase E1 component: BUPH_00932, BUPH_01906. Alternatively: 2-Oxoglutarate + Enzyme N6-(lipoyl)lysine <=> [Dihydrolipoyllysine-residue succinyltransferase] S-succinyldihydrolipoyllysine + CO2 (R01700, EC 1.2.4.2). Catalysed by 2-oxoglutarate dehydrogenase E1 component: BUPH_00932, BUPH_01906.
5. [Dihydrolipoyllysine-residue succinyltransferase] S-succinyldihydrolipoyllysine => Succinyl-CoA + Enzyme N6-(dihydrolipoyl)lysine. Succinyl-CoA + Enzyme N6-(dihydrolipoyl)lysine <=> CoA + [Dihydrolipoyllysine-residue succinyltransferase] S-succinyldihydrolipoyllysine (R02570, EC 2.3.1.61). Catalysed by 2-oxoglutarate dehydrogenase E2 component (dihydrolipoamide succinyltransferase): BUPH_01907.
6. Enzyme N6-(dihydrolipoyl)lysine => Enzyme N6-(lipoyl)lysine. Enzyme N6-(dihydrolipoyl)lysine + NAD+ <=> Enzyme N6-(lipoyl)lysine + NADH + H+ (R07618, EC 1.8.1.4). Catalysed by dihydrolipoyl dehydrogenase: BUPH_01908, BUPH_02878.
7. Succinyl-CoA <=> Succinate. ATP + Succinate + CoA <=> ADP + Orthophosphate + Succinyl-CoA (R00405, EC 6.2.1.5). Catalysed by succinyl-CoA synthetase alpha subunit: BUPH_03466; succinyl-CoA synthetase beta subunit: BUPH_03467.
8. Succinate <=> Fumarate. Quinone + Succinate <=> Hydroquinone + Fumarate (R02164, EC 1.3.5.1). Catalysed by succinate dehydrogenase flavoprotein subunit: BUPH_06764, BUPH_06765; succinate dehydrogenase iron-sulfur subunit: BUPH_06768, BUPH_06769; succinate dehydrogenase cytochrome b subunit: BUPH_01455, BUPH_06772; succinate dehydrogenase membrane anchor subunit: BUPH_01456, BUPH_06771.
9. Fumarate <=> (S)-Malate. (S)-Malate <=> Fumarate + H2O (R01082, EC 4.2.1.2). Catalysed by fumarate hydratase, class I: BUPH_01682; fumarate hydratase, class II: BUPH_03156.
10. (S)-Malate <=> Oxaloacetate. (S)-Malate + NAD+ <=> Oxaloacetate + NADH + H+ (R00342, EC 1.1.1.37). Catalysed by malate dehydrogenase: BUPH_01453.

[Reaction sequence 4]
1. Glycerone phosphate <=> D-Glyceraldehyde 3-phosphate. Reaction R01015 (BUPH_05161), as in step 4 of reaction sequence 1.
2. D-Glyceraldehyde 3-phosphate <=> 3-Phospho-D-glyceroyl phosphate. Reaction R01061 (BUPH_03562), as in step 3 of reaction sequence 1.
3. 3-Phospho-D-glyceroyl phosphate <=> 3-Phospho-D-glycerate. Reaction R01512 (BUPH_03453), as in step 2 of reaction sequence 1.
4. 3-Phospho-D-glycerate <=> 2-Phospho-D-glycerate. 2-Phospho-D-glycerate <=> 3-Phospho-D-glycerate (R01518, EC 5.4.2.11). Catalysed by 2,3-bisphosphoglycerate-dependent phosphoglycerate mutase: BUPH_04155; 2,3-bisphosphoglycerate-dependent phosphoglycerate mutase: BUPH_03519.
5. 2-Phospho-D-glycerate <=> Phosphoenolpyruvate. 2-Phospho-D-glycerate <=> Phosphoenolpyruvate + H2O (R00658, EC 4.2.1.11). Catalysed by enolase 1/2/3: BUPH_02538, BUPH_02848.
6. Phosphoenolpyruvate => Pyruvate. ATP + Pyruvate <=> ADP + Phosphoenolpyruvate (R00200, EC 2.7.1.40). Catalysed by pyruvate kinase: BUPH_03452, BUPH_06434.

[Reaction sequence 5]
1. Acetyl-CoA + Oxaloacetate <=> Citrate. Reaction R00351 (BUPH_01460, BUPH_03364), as in step 1 of reaction sequence 3.
2. Citrate => cis-Aconitate. Reaction R01325 (BUPH_01447, BUPH_04494), as in step 2 of reaction sequence 3.
3. cis-Aconitate => Isocitrate. Reaction R01900 (BUPH_01447, BUPH_04494), as in step 2 of reaction sequence 3.
4. Isocitrate => Glyoxylate. Isocitrate <=> Succinate + Glyoxylate (R00479, EC 4.1.3.1). Catalysed by isocitrate/methylisocitrate lyase: BUPH_02767.
5. Acetyl-CoA + Glyoxylate <=> (S)-Malate. (S)-Malate + CoA <=> Acetyl-CoA + H2O + Glyoxylate (R00472, EC 2.3.3.9). Catalysed by malate synthase: BUPH_02156, BUPH_02771.
6. (S)-Malate <=> Oxaloacetate. Reaction R00342 (BUPH_01453), as in step 10 of reaction sequence 3.

[Reaction sequence 6]
1. beta-D-Glucose 6-phosphate => D-Glucono-1,5-lactone 6-phosphate. Reaction R02736 (BUPH_01272, BUPH_05400, BUPH_06128), as in step 1 of reaction sequence 2.
2. D-Glucono-1,5-lactone 6-phosphate => 6-Phospho-D-gluconate. Reaction R02035 (BUPH_05401, BUPH_04493, BUPH_05235), as in step 2 of reaction sequence 2.
3. 6-Phospho-D-gluconate => 2-Dehydro-3-deoxy-6-phospho-D-gluconate. 6-Phospho-D-gluconate <=> 2-Dehydro-3-deoxy-6-phospho-D-gluconate + H2O (R02036, EC 4.2.1.12). Catalysed by phosphogluconate dehydratase: BUPH_03541.
4. 2-Dehydro-3-deoxy-6-phospho-D-gluconate <=> D-Glyceraldehyde 3-phosphate + Pyruvate (R05605, EC 4.1.2.14). Catalysed by 2-dehydro-3-deoxyphosphogluconate aldolase / (4S)-4-hydroxy-2-oxoglutarate aldolase: BUPH_03540.

[Reaction sequence 7]
1. Glycine + Lipoylprotein <=> [Protein]-S8-aminomethyldihydrolipoyllysine + CO2 (R03425, EC 1.4.4.2). Catalysed by glycine cleavage system P protein (glycine dehydrogenase): BUPH_03826.
2. [Protein]-S8-aminomethyldihydrolipoyllysine + Tetrahydrofolate <=> Dihydrolipoylprotein + 5,10-Methylenetetrahydrofolate + Ammonia (R04125, EC 2.1.2.10). Catalysed by glycine cleavage system T protein (aminomethyltransferase): BUPH_03824.
3. Dihydrolipoylprotein => Lipoylprotein. Dihydrolipoylprotein + NAD+ <=> Lipoylprotein + NADH + H+ (R03815, EC 1.8.1.4). Catalysed by dihydrolipoyl dehydrogenase: BUPH_01908, BUPH_02878.
4. From the substrate of step 2: Glycine + Tetrahydrofolate => Ammonia + 5,10-Methylenetetrahydrofolate. Glycine + Tetrahydrofolate + NAD+ <=> 5,10-Methylenetetrahydrofolate + Ammonia + CO2 + NADH + H+ (R01221, EC 1.4.1.27). Catalysed by glycine cleavage system P protein (glycine dehydrogenase): BUPH_03826; dihydrolipoyl dehydrogenase: BUPH_01908, BUPH_02878; glycine cleavage system T protein (aminomethyltransferase): BUPH_03824; glycine cleavage system H protein: BUPH_03825.

[Reaction sequence 8]
1. 3-Phospho-D-glycerate => 3-Phosphonooxypyruvate. 3-Phospho-D-glycerate + NAD+ <=> 3-Phosphonooxypyruvate + NADH + H+ (R01513, EC 1.1.1.95). Catalysed by D-3-phosphoglycerate dehydrogenase / 2-oxoglutarate reductase: BUPH_01007, BUPH_03950.
2. 3-Phosphonooxypyruvate => O-Phospho-L-serine. O-Phospho-L-serine + 2-Oxoglutarate <=> 3-Phosphonooxypyruvate + L-Glutamate (R04173, EC 2.6.1.52). Catalysed by phosphoserine aminotransferase: BUPH_03210, BUPH_05021.
3. O-Phospho-L-serine => L-Serine. O-Phospho-L-serine + H2O <=> L-Serine + Orthophosphate (R00582, EC 3.1.3.3). Catalysed by phosphoserine phosphatase: BUPH_02255.

[Reaction sequence 9]
1. L-Serine => O-Acetyl-L-serine. L-Serine + Acetyl-CoA <=> O-Acetyl-L-serine + CoA (R00586, EC 2.3.1.30). Catalysed by serine O-acetyltransferase: BUPH_00915, BUPH_02803.
2. O-Acetyl-L-serine + Hydrogen sulfide => L-Cysteine. O-Acetyl-L-serine + Hydrogen sulfide <=> L-Cysteine + Acetate (R00897, EC 2.5.1.47). Catalysed by cysteine synthase: BUPH_05346.

[Reaction sequence 10]
1. Acetyl-CoA <=> Acetyl phosphate. Acetyl-CoA + Orthophosphate <=> CoA + Acetyl phosphate (R00230, EC 2.3.1.8). Catalysed by phosphate acetyltransferase: BUPH_00044.
2. Acetyl phosphate <=> Acetate. ATP + Acetate <=> ADP + Acetyl phosphate (R00315, EC 2.7.2.1). Catalysed by acetate kinase: BUPH_00197.

[Reaction sequence 11 (genes listed for only part of it)]
1. alpha-D-Glucose => alpha-D-Glucose 6-phosphate. ATP + alpha-D-Glucose <=> ADP + alpha-D-Glucose 6-phosphate (R01786, EC 2.7.1.2). Catalysed by glucokinase: BUPH_05402. Alternatively: Polyphosphate + alpha-D-Glucose <=> Polyphosphate + alpha-D-Glucose 6-phosphate (R02189, EC 2.7.1.63). Catalysed by polyphosphate glucokinase: BUPH_01271.
2. alpha-D-Glucose 6-phosphate <=> D-Fructose 6-phosphate. Reaction R13199 (BUPH_02213), as in step 9 of reaction sequence 2.
3. D-Fructose 6-phosphate => D-Fructose 1,6-bisphosphate. Reaction R00756 or R05805. No gene is listed for this step.
4. D-Fructose 1,6-bisphosphate <=> Glycerone phosphate + D-Glyceraldehyde 3-phosphate. Reaction R01068 (BUPH_00206, BUPH_00541, BUPH_03450), as in step 5 of reaction sequence 1.
5. Glycerone phosphate <=> D-Glyceraldehyde 3-phosphate. Reaction R01015 (BUPH_05161), as in step 4 of reaction sequence 1.
6. D-Glyceraldehyde 3-phosphate <=> 3-Phospho-D-glyceroyl phosphate. Reaction R01061 (BUPH_03562), as in step 3 of reaction sequence 1.
7. 3-Phospho-D-glyceroyl phosphate <=> 3-Phospho-D-glycerate. Reaction R01512 (BUPH_03453), as in step 2 of reaction sequence 1.
8. 3-Phospho-D-glycerate <=> 2-Phospho-D-glycerate. Reaction R01518 (BUPH_04155, BUPH_03519), as in step 4 of reaction sequence 4.
9. 2-Phospho-D-glycerate <=> Phosphoenolpyruvate. Reaction R00658 (BUPH_02538, BUPH_02848), as in step 5 of reaction sequence 4.
10. Phosphoenolpyruvate => Pyruvate. Reaction R00200 (BUPH_03452, BUPH_06434), as in step 6 of reaction sequence 4.

[Reaction sequence 12 (genes listed for only part of it)]
1. Acetyl-CoA <=> Pyruvate. Reaction R01196 or R10866. No gene is listed for this step.
2. Pyruvate => Phosphoenolpyruvate. ATP + Pyruvate + H2O <=> AMP + Phosphoenolpyruvate + Orthophosphate (R00199, EC 2.7.9.2). Catalysed by pyruvate, water dikinase: BUPH_02717.
3. Phosphoenolpyruvate => Oxaloacetate. Orthophosphate + Oxaloacetate <=> H2O + Phosphoenolpyruvate + CO2 (R00345, EC 4.1.1.31). Catalysed by phosphoenolpyruvate carboxylase: BUPH_05369.
* Alternative to steps 2-3: Pyruvate => Oxaloacetate. ATP + Pyruvate + HCO3- <=> ADP + Orthophosphate + Oxaloacetate (R00344, EC 6.4.1.1). Catalysed by pyruvate carboxylase: BUPH_08182.
4. Oxaloacetate <=> (S)-Malate. Reaction R00342 (BUPH_01453), as in step 10 of reaction sequence 3.
5. (S)-Malate <=> Fumarate. Reaction R01082 (BUPH_01682, BUPH_03156), as in step 9 of reaction sequence 3.
6. Fumarate <=> Succinate. Reaction R02164 (BUPH_06764, BUPH_06765, BUPH_06768, BUPH_06769, BUPH_01455, BUPH_06772, BUPH_01456, BUPH_06771), as in step 8 of reaction sequence 3.
7. Succinate <=> Succinyl-CoA. Reaction R00405 (BUPH_03466, BUPH_03467), as in step 7 of reaction sequence 3.
8. Succinyl-CoA <=> 2-Oxoglutarate. Reaction R01197. No gene is listed for this step.
9. 2-Oxoglutarate <=> Isocitrate. Reaction R00267 (BUPH_01121, BUPH_03350), as in step 3 of reaction sequence 3.
10. Isocitrate => cis-Aconitate. Reaction R01900 (BUPH_01447, BUPH_04494), as in step 2 of reaction sequence 3.
11. cis-Aconitate => Citrate. Reaction R01325 (BUPH_01447, BUPH_04494), as in step 2 of reaction sequence 3.
12. Citrate => (3S)-Citryl-CoA. Reaction R01322. No gene is listed for this step.
13. (3S)-Citryl-CoA => Oxaloacetate + Acetyl-CoA. Reaction R00354. No gene is listed for this step.

[Reaction sequence 13 (genes listed for only part of it)]
1. D-Ribulose 1,5-bisphosphate => 2-Phosphoglycolate + 3-Phospho-D-glycerate. D-Ribulose 1,5-bisphosphate + Oxygen <=> 3-Phospho-D-glycerate + 2-Phosphoglycolate (R03140, EC 4.1.1.39). Catalysed by ribulose-bisphosphate carboxylase large chain: BUPH_00547; ribulose-bisphosphate carboxylase small chain: BUPH_00546.
2. 2-Phosphoglycolate => Glycolate. Reaction R01334. No gene is listed for this step.
3. Glycolate + Oxygen => Glyoxylate + Hydrogen peroxide. Reaction R00475. No gene is listed for this step.
4. Hydrogen peroxide => Oxygen. 2 Hydrogen peroxide <=> Oxygen + 2 H2O (R00009, EC 1.11.1.6). Catalysed by catalase: BUPH_04313.
5. From the product of step 3: Glyoxylate + L-Glutamate => 2-Oxoglutarate + Glycine. Glycine + 2-Oxoglutarate <=> Glyoxylate + L-Glutamate (R00372, EC 2.6.1.44). Catalysed by alanine-glyoxylate transaminase / serine-glyoxylate transaminase / serine-pyruvate transaminase: BUPH_01368.
* Alternative to step 5: Glyoxylate => Glycine. L-Alanine + Glyoxylate <=> Pyruvate + Glycine (R00369, EC 2.6.1.44). Catalysed by alanine-glyoxylate transaminase / serine-glyoxylate transaminase / serine-pyruvate transaminase: BUPH_01368.
6. Glycine => L-Serine. 5,10-Methylenetetrahydrofolate + Glycine + H2O <=> Tetrahydrofolate + L-Serine (R00945, EC 2.1.2.1). Catalysed by glycine hydroxymethyltransferase: BUPH_00029, BUPH_04362.
7. L-Serine + Glyoxylate <=> Hydroxypyruvate + Glycine (R00588, EC 2.6.1.45). Catalysed by alanine-glyoxylate transaminase / serine-glyoxylate transaminase / serine-pyruvate transaminase: BUPH_01368.
8. Hydroxypyruvate => D-Glycerate. Reaction R01388 or R01392. No gene is listed for this step.
9. D-Glycerate => 3-Phospho-D-glycerate. Reaction R01514. No gene is listed for this step.
10. From the product of step 7: Glycine => Ammonia. Reaction R01221 (BUPH_03826, BUPH_01908, BUPH_02878, BUPH_03824, BUPH_03825), as in step 4 of reaction sequence 7.

[Reaction sequence 14 (genes listed for only part of it)]
1. Oxaloacetate + Propanoyl-CoA <=> 2-Methylcitrate. Reaction R00931. No gene is listed for this step.
2. 2-Methylcitrate => 2-Methyl-trans-aconitate. 2-Methylcitrate <=> 2-Methyl-trans-aconitate + H2O (R11263, EC 4.2.1.117). Catalysed by 2-methylcitrate dehydratase (2-methyl-trans-aconitate forming): BUPH_05923.
3. 2-Methyl-trans-aconitate <=> (Z)-But-2-ene-1,2,3-tricarboxylate (R11264, EC 5.3.3.-). Catalysed by 2-methylaconitate isomerase: BUPH_05922.
* Alternative to steps 2-3: 2-Methylcitrate => (Z)-But-2-ene-1,2,3-tricarboxylate. 2-Methylcitrate <=> (Z)-But-2-ene-1,2,3-tricarboxylate + H2O (R04424, EC 4.2.1.79). Catalysed by 2-methylcitrate dehydratase: BUPH_01448.
4. (Z)-But-2-ene-1,2,3-tricarboxylate <=> (2S,3R)-3-Hydroxybutane-1,2,3-tricarboxylate. (2S,3R)-3-Hydroxybutane-1,2,3-tricarboxylate <=> (Z)-But-2-ene-1,2,3-tricarboxylate + H2O (R04425, EC 4.2.1.99). Catalysed by aconitate hydratase A / 2-methylisocitrate dehydratase: BUPH_01447, BUPH_04494.
5. (2S,3R)-3-Hydroxybutane-1,2,3-tricarboxylate <=> Succinate. (2S,3R)-3-Hydroxybutane-1,2,3-tricarboxylate <=> Pyruvate + Succinate (R00409, EC 4.1.3.30). Catalysed by isocitrate/methylisocitrate lyase: BUPH_02767.
6. Succinate <=> Fumarate. Reaction R02164 (BUPH_06764, BUPH_06765, BUPH_06768, BUPH_06769, BUPH_01455, BUPH_06772, BUPH_01456, BUPH_06771), as in step 8 of reaction sequence 3.
7. Fumarate <=> (S)-Malate. Reaction R01082 (BUPH_01682, BUPH_03156), as in step 9 of reaction sequence 3.
8. (S)-Malate <=> Oxaloacetate. Reaction R00342 (BUPH_01453), as in step 10 of reaction sequence 3.

[Further reactions]
* Acetyl-CoA => Malonyl-CoA. ATP + Acetyl-CoA + HCO3- <=> ADP + Orthophosphate + Malonyl-CoA (R00742, EC 6.4.1.2). Catalysed by acetyl-CoA carboxylase, biotin carboxylase subunit: BUPH_03594; acetyl-CoA carboxylase carboxyl transferase subunit alpha: BUPH_02795; acetyl-CoA carboxylase carboxyl transferase subunit beta: BUPH_01474; acetyl-CoA carboxylase biotin carboxyl carrier protein: BUPH_03593.
* Crotonoyl-CoA <=> (S)-3-Hydroxybutanoyl-CoA. (S)-3-Hydroxybutanoyl-CoA <=> Crotonoyl-CoA + H2O (R03026, EC 4.2.1.150). Catalysed by short-chain-enoyl-CoA hydratase: BUPH_01193, BUPH_02553.
* (S)-3-Hydroxybutanoyl-CoA <=> Acetoacetyl-CoA. (S)-3-Hydroxybutanoyl-CoA + NAD+ <=> Acetoacetyl-CoA + NADH + H+ (R01975, EC 1.1.1.35). Catalysed by 3-hydroxyacyl-CoA dehydrogenase: BUPH_02203, BUPH_02979, BUPH_04267.
* Acetoacetyl-CoA <=> Acetyl-CoA. 2 Acetyl-CoA <=> CoA + Acetoacetyl-CoA (R00238, EC 2.3.1.9). Catalysed by acetyl-CoA C-acetyltransferase: BUPH_01938, BUPH_02202, BUPH_02258, BUPH_02263, BUPH_02481, BUPH_04089.
* Acetoacetyl-CoA <=> (R)-3-Hydroxybutanoyl-CoA. (R)-3-Hydroxybutanoyl-CoA + NADP+ <=> Acetoacetyl-CoA + NADPH + H+ (R01977, EC 1.1.1.36). Catalysed by acetoacetyl-CoA reductase: BUPH_00045, BUPH_02262, phbB (BUPH_08244).
* CO2 <=> Formylmethanofuran. Formylmethanofuran + 2 Oxidized ferredoxin + H2O <=> Methanofuran + 2 Reduced ferredoxin + CO2 + 2 H+ (R03015, EC 1.2.7.12). Catalysed by formylmethanofuran dehydrogenase subunit A: BUPH_00556; formylmethanofuran dehydrogenase subunit B: BUPH_00555; formylmethanofuran dehydrogenase subunit C: BUPH_00558.
* Formylmethanofuran => 5-Formyl-5,6,7,8-tetrahydromethanopterin. Formylmethanofuran + 5,6,7,8-Tetrahydromethanopterin <=> Methanofuran + 5-Formyl-5,6,7,8-tetrahydromethanopterin (R03390, EC 2.3.1.101). Catalysed by formylmethanofuran--tetrahydromethanopterin N-formyltransferase: BUPH_00557.
* 5-Formyl-5,6,7,8-tetrahydromethanopterin <=> 5,10-Methenyltetrahydromethanopterin. 5,10-Methenyltetrahydromethanopterin + H2O <=> 5-Formyl-5,6,7,8-tetrahydromethanopterin + H+ (R03464, EC 3.5.4.27). Catalysed by methenyltetrahydromethanopterin cyclohydrolase: BUPH_00532.
* Acetate => Acetyl-CoA. ATP + Acetate + CoA <=> AMP + Diphosphate + Acetyl-CoA (R00235, EC 6.2.1.1). Catalysed by acetyl-CoA synthetase: BUPH_00398, BUPH_01685.
* 10-Formyltetrahydrofolate => 5,10-Methenyltetrahydrofolate. 5,10-Methenyltetrahydrofolate + H2O <=> 10-Formyltetrahydrofolate + H+ (R01655, EC 3.5.4.9). Catalysed by methylenetetrahydrofolate dehydrogenase (NADP+) / methenyltetrahydrofolate cyclohydrolase: BUPH_02884.
* 5,10-Methenyltetrahydrofolate => 5,10-Methylenetetrahydrofolate. 5,10-Methylenetetrahydrofolate + NADP+ <=> 5,10-Methenyltetrahydrofolate + NADPH (R01220, EC 1.5.1.5). Catalysed by methylenetetrahydrofolate dehydrogenase (NADP+) / methenyltetrahydrofolate cyclohydrolase: BUPH_02884.
* 5,10-Methylenetetrahydrofolate => 5-Methyltetrahydrofolate. 5-Methyltetrahydrofolate + NAD+ <=> 5,10-Methylenetetrahydrofolate + NADH + H+ (R07168, EC 1.5.1.54). Catalysed by methylenetetrahydrofolate reductase (NADH): BUPH_03710.
* Propanoyl-CoA => Propenoyl-CoA. Electron-transferring flavoprotein + Propanoyl-CoA <=> Reduced electron-transferring flavoprotein + Propenoyl-CoA (R04432, EC 1.3.8.1). Catalysed by butyryl-CoA dehydrogenase: BUPH_04087.
* 3-Oxopropanoate => Acetyl-CoA. 3-Oxopropanoate + CoA + NAD+ <=> Acetyl-CoA + CO2 + NADH + H+ (R00705, EC 1.2.1.18, 1.2.1.27). Catalysed by malonate-semialdehyde dehydrogenase (acetylating) / methylmalonate-semialdehyde dehydrogenase: BUPH_00397, BUPH_03860, BUPH_05743.
* 3-Oxopropanoate => Acetyl-CoA. 3-Oxopropanoate + CoA + NADP+ <=> Acetyl-CoA + CO2 + NADPH + H+ (R00706, EC 1.2.1.18). Catalysed by malonate-semialdehyde dehydrogenase (acetylating) / methylmalonate-semialdehyde dehydrogenase: BUPH_00397, BUPH_03860, BUPH_05743.
* 2-Dehydro-3-deoxy-D-gluconate => 2-Dehydro-3-deoxy-6-phospho-D-gluconate. ATP + 2-Dehydro-3-deoxy-D-gluconate <=> ADP + 2-Dehydro-3-deoxy-6-phospho-D-gluconate (R01541, EC 2.7.1.45). Catalysed by 2-dehydro-3-deoxygluconokinase: BUPH_02019, BUPH_02259.
* (S)-Malate <=> Pyruvate + CO2. (S)-Malate + NADP+ <=> Pyruvate + CO2 + NADPH + H+ (R00216, EC 1.1.1.40). Catalysed by malate dehydrogenase (oxaloacetate-decarboxylating)(NADP+): BUPH_03569, BUPH_03666.
* D-Ribose 5-phosphate <=> 5-Phospho-alpha-D-ribose 1-diphosphate. ATP + D-Ribose 5-phosphate <=> AMP + 5-Phospho-alpha-D-ribose 1-diphosphate (R01049, EC 2.7.6.1). Catalysed by ribose-phosphate pyrophosphokinase: BUPH_04198.
* 2-Oxoglutarate <=> L-Glutamate. L-Glutamate + NADP+ + H2O <=> 2-Oxoglutarate + Ammonia + NADPH + H+ (R00248, EC 1.4.1.3). Catalysed by glutamate dehydrogenase (NAD(P)+): BUPH_03535.
* Pyruvate => Acetyl-CoA. Pyruvate + CoA + NAD+ <=> Acetyl-CoA + CO2 + NADH + H+ (R00209, EC 1.2.1.104). Catalysed by pyruvate dehydrogenase E1 component: BUPH_02880, BUPH_03910; dihydrolipoyl dehydrogenase: BUPH_01908, BUPH_02878; pyruvate dehydrogenase E2 component (dihydrolipoyllysine-residue acetyltransferase): BUPH_02879, acoC (BUPH_04934).
* Crotonoyl-CoA => Butanoyl-CoA. Butanoyl-CoA + NAD+ <=> Crotonoyl-CoA + NADH + H+ (R01171, EC 1.3.1.44). Catalysed by enoyl-[acyl-carrier protein] reductase / trans-2-enoyl-CoA reductase (NAD+): BUPH_02143.
* Butanoyl-CoA => Crotonoyl-CoA. Butanoyl-CoA + FAD <=> FADH2 + Crotonoyl-CoA (R01175, EC 1.3.8.1). Catalysed by butyryl-CoA dehydrogenase: BUPH_04087.
* (S)-3-Hydroxybutanoyl-CoA <=> Acetoacetyl-CoA. (S)-3-Hydroxybutanoyl-CoA + NADP+ <=> Acetoacetyl-CoA + NADPH + H+ (R01976, EC 1.1.1.157). Catalysed by 3-hydroxybutyryl-CoA dehydrogenase: BUPH_01414, BUPH_05132.
* D-Glyceraldehyde 3-phosphate => 3-Phospho-D-glycerate. D-Glyceraldehyde 3-phosphate + NADP+ + H2O <=> 3-Phospho-D-glycerate + NADPH + H+ (R01058, EC 1.2.1.9). Catalysed by glyceraldehyde-3-phosphate dehydrogenase (NADP+): BUPH_02544.
* 2-Oxoglutarate => Succinyl-CoA. 2-Oxoglutarate + CoA + NAD+ <=> Succinyl-CoA + CO2 + NADH + H+ (R08549, EC 1.2.1.105). Catalysed by 2-oxoglutarate dehydrogenase E1 component: BUPH_00932, BUPH_01906; dihydrolipoyl dehydrogenase: BUPH_01908, BUPH_02878; 2-oxoglutarate dehydrogenase E2 component (dihydrolipoamide succinyltransferase): BUPH_01907.
* alpha-D-Glucose 6-phosphate <=> beta-D-Fructose 6-phosphate (R02740, EC 5.3.1.9). Catalysed by glucose-6-phosphate isomerase: BUPH_02213.
* L-Serine => Ammonia + Pyruvate. L-Serine <=> Pyruvate + Ammonia (R00220, EC 4.3.1.17, 4.3.1.19). Catalysed by L-serine dehydratase: BUPH_00016, BUPH_03828; threonine dehydratase: BUPH_00898, BUPH_02061, BUPH_02239, BUPH_04247.
* Formylmethanofuran => Formate. Formylmethanofuran + H2O <=> Formate + Methanofuran (R08060, EC 1.2.7.12). Catalysed by formylmethanofuran dehydrogenase subunit A: BUPH_00556; formylmethanofuran dehydrogenase subunit B: BUPH_00555; formylmethanofuran dehydrogenase subunit C: BUPH_00558.
* Formate => CO2. Formate + NAD+ <=> H+ + CO2 + NADH (R00519, EC 1.17.1.9). Catalysed by formate dehydrogenase major subunit: BUPH_03225; formate dehydrogenase iron-sulfur subunit: BUPH_03224; formate dehydrogenase subunit delta: BUPH_03226; formate dehydrogenase subunit gamma: BUPH_03223.
* 5,10-Methylenetetrahydromethanopterin => 5,10-Methenyltetrahydromethanopterin. 5,10-Methylenetetrahydromethanopterin + NADP+ <=> 5,10-Methenyltetrahydromethanopterin + NADPH (R08059, EC 1.5.1.-). Catalysed by methylene-tetrahydromethanopterin dehydrogenase: BUPH_00530.
* D-Gluconic acid => 6-Phospho-D-gluconate. ATP + D-Gluconic acid <=> ADP + 6-Phospho-D-gluconate (R01737, EC 2.7.1.12). Catalysed by gluconokinase: BUPH_03538.
* Formaldehyde => Formate. S-Formylglutathione + H2O <=> Formate + Glutathione (R00527, EC 3.1.2.12). Catalysed by S-formylglutathione hydrolase: BUPH_03427.
* Formaldehyde => Formate. Formaldehyde + NAD+ + H2O <=> Formate + NADH + H+ (R00604, EC 1.2.1.46). Catalysed by glutathione-independent formaldehyde dehydrogenase: BUPH_00027.
* Formaldehyde => Formate. S-(Hydroxymethyl)glutathione + NAD+ <=> S-Formylglutathione + NADH + H+ (R06983, EC 1.1.1.284). Catalysed by S-(hydroxymethyl)glutathione dehydrogenase / alcohol dehydrogenase: BUPH_03428.
* Formaldehyde => 5,10-Methylenetetrahydromethanopterin. 5,6,7,8-Tetrahydromethanopterin + Formaldehyde <=> 5,10-Methylenetetrahydromethanopterin + H2O (R08058, EC 4.2.1.147). Catalysed by 5,6,7,8-tetrahydromethanopterin hydro-lyase: BUPH_00535, BUPH_01391.
* Links beta-D-Glucose and D-Glucono-1,5-lactone. beta-D-Glucose + NAD+ <=> D-Glucono-1,5-lactone + NADH + H+ (R01520, EC 1.1.1.47). Catalysed by glucose 1-dehydrogenase: BUPH_01169.
* D-Glucono-1,5-lactone => D-Gluconic acid. D-Glucono-1,5-lactone + H2O <=> D-Gluconic acid (R01519, EC 3.1.1.17). Catalysed by gluconolactonase: BUPH_00923, BUPH_01006, BUPH_04451.
* Links beta-D-Glucose and D-Glucono-1,5-lactone. beta-D-Glucose + NADP+ <=> D-Glucono-1,5-lactone + NADPH + H+ (R01521, EC 1.1.1.47). Catalysed by glucose 1-dehydrogenase: BUPH_01169.

This pathway is Carbon metabolism - Paraburkholderia phenoliruptrix.
KEGG pathway bpx01200
Class: Pathway map

[Modules complete in this genome]
* Serine biosynthesis, glycerate-3P => serine (M00020)
* Cysteine biosynthesis, serine => cysteine (M00021)
* Citrate cycle, first carbon oxidation, oxaloacetate => 2-oxoglutarate (M00010)
* Citrate cycle, second carbon oxidation, 2-oxoglutarate => oxaloacetate (M00011)
* Glyoxylate cycle (M00012)
* Glycolysis, core module involving three-carbon compounds (M00002)
* Pentose phosphate pathway (Pentose phosphate cycle) (M00004)
* PRPP biosynthesis, ribose-5P => PRPP (M00005)
* Pentose phosphate pathway, oxidative phase, glucose-6P => ribulose-5P (M00006)
* Pentose phosphate pathway, non-oxidative phase, fructose-6P => ribose-5P (M00007)
* Entner-Doudoroff pathway, glucose-6P => glyceraldehyde-3P + pyruvate (M00008)
* Citrate cycle (TCA cycle, Krebs cycle) (M00009)
* Glycine cleavage system (M00621)
* Phosphate acetyltransferase-acetate kinase pathway, acetyl-CoA => acetate (M00579)
* CAM (Crassulacean acid metabolism), dark (M00168)
* Pyruvate oxidation, pyruvate => acetyl-CoA (M00307)
* Reductive pentose phosphate cycle (Calvin cycle) (M00165)
